KBase model GCF_000008925.1: genome-scale metabolic model of Ligilactobacillus salivarius UCC118

The model has 938 reactions, 889 metabolites and 520 genes. Metabolites by compartment: cytosol 809, extracellular space 80.
The model file names no subsystems; reactions are grouped by the subsystem or pathway that their identifiers have in BiGG, VMH, KEGG or MetaCyc, so a group may be only a fragment of its pathway.

Subsystems (reactions, genes):
- Reactions with no subsystem: 220, 163
- Exchange and demand reactions: 82, 0
- Transport: 51, 33
- Pyrimidine metabolism: 47, 30
- Glycerophospholipid metabolism: 45, 10
- Purine metabolism: 42, 36
- Fatty acid biosynthesis: 26, 11
- Transport, Inner Membrane: 21, 34
- Glycolysis / Gluconeogenesis: 18, 24
- Porphyrin and chlorophyll metabolism: 18, 2
- Glycine, serine and threonine metabolism: 14, 13
- Amino sugar and nucleotide sugar metabolism: 14, 16
- Pentose phosphate pathway: 13, 16
- Ubiquinone and other terpenoid-quinone biosynthesis: 12, 6
- Phenylalanine, tyrosine and tryptophan biosynthesis: 12, 3
- Pantothenate and CoA biosynthesis: 11, 6
- Arginine and proline metabolism: 11, 9
- Alanine, aspartate and glutamate metabolism: 11, 12
- Cysteine and methionine metabolism: 11, 9
- Terpenoid backbone biosynthesis: 10, 8
- Valine, leucine and isoleucine degradation: 10, 2
- Galactose metabolism: 10, 11
- Lysine biosynthesis: 9, 6
- Riboflavin metabolism: 9, 1
- Histidine metabolism: 9, 0
- Nicotinate and nicotinamide metabolism: 8, 6
- Peptidoglycan biosynthesis: 7, 3
- Oxidative Phosphorylation: 7, 9
- Pyruvate metabolism: 7, 11
- Fructose and mannose metabolism: 7, 7
- One carbon pool by folate: 7, 4
- Streptomycin biosynthesis: 6, 6
- Fatty acid elongation: 6, 1
- Inorganic Ion Transport and Metabolism: 6, 11
- Starch and sucrose metabolism: 6, 7
- Thiamine metabolism: 6, 3
- Pentose and glucuronate interconversions: 5, 7
- Folate biosynthesis: 5, 2
- Phenylalanine metabolism: 4, 4
- Vitamin B6 metabolism: 4, 3
- Aminobenzoate degradation: 4, 2
- Tryptophan metabolism: 4, 1
- Glutathione metabolism: 3, 3
- Benzoate degradation: 3, 1
- Methane metabolism: 3, 3
- Alternate Carbon Metabolism: 3, 3
- Glycerolipid metabolism: 3, 4
- Fatty Acid Degradation: 3, 1
- Glyoxylate and dicarboxylate metabolism: 3, 2
- Carbon fixation in photosynthetic organisms: 3, 4
- D-Alanine metabolism: 3, 2
- Propanoate metabolism: 3, 4
- D-Glutamine and D-glutamate metabolism: 3, 3
- Cofactor and Prosthetic Group Biosynthesis: 3, 2
- glycerol-3-phosphate to cytochrome bo oxidase electron transfer: 2, 1
- Taurine and hypotaurine metabolism: 2, 3
- Transport, Vacuolar: 2, 1
- Inositol phosphate metabolism: 2, 1
- Citric Acid Cycle: 2, 2
- Citrate cycle (TCA cycle): 2, 1
- Transport, extracellular: 2, 1
- aerobic respiration I (cytochrome c): 2, 5
- Valine, leucine, and isoleucine metabolism: 2, 1
- beta-Alanine metabolism: 2, 0
- Valine, leucine and isoleucine biosynthesis: 2, 0
- superpathway of chorismate metabolism: 2, 0
- Ascorbate and aldarate metabolism: 2, 0
- S-adenosyl-L-methionine cycle I: 1, 1
- (aminomethyl)phosphonate degradation: 1, 1
- Methionine Metabolism: 1, 1
- Cysteine Metabolism: 1, 1
- Lipopolysaccharide Biosynthesis / Recycling: 1, 1
- Purine and Pyrimidine Biosynthesis: 1, 1
- poly(ribitol phosphate) wall teichoic acid biosynthesis I (B. subtilis): 1, 1
- glycerol degradation I: 1, 3
- Butirosin and neomycin biosynthesis: 1, 1
- Teichoic acid biosynthesis: 1, 1
- superpathway of phospholipid biosynthesis I (bacteria): 1, 2
- Peptidoglycan Metabolism: 1, 1
- Synthesis and degradation of ketone bodies: 1, 1
- Lipoic acid metabolism: 1, 1
- Lysine degradation: 1, 0
- rubber biosynthesis: 1, 1
- glycerol degradation V: 1, 3
- Lipopolysaccharide biosynthesis: 1, 1
- heterolactic fermentation: 1, 1
- ATP biosynthesis: 1, 5
- superpathway of methylglyoxal degradation: 1, 2
- ophiobolin F biosynthesis: 1, 1
- enterobacterial common antigen biosynthesis: 1, 1
- Quinone Biosynthesis: 1, 1
- L-methionine salvage from L-homocysteine: 1, 1
- Carbon fixation pathways in prokaryotes: 1, 2
- Channel-type facilitator: 1, 2
- Styrene degradation: 1, 1
- Nucleotide Metabolism: 1, 1
- superpathway of histidine, purine, and pyrimidine biosynthesis: 1, 1
- Transport, Outer Membrane Porin: 1, 1
- sedoheptulose bisphosphate bypass: 1, 1
- pentose phosphate pathway (oxidative branch) I: 1, 1
- Transport, periplasmatic: 1, 1
- superpathway of branched chain amino acid biosynthesis: 1, 0
- Fatty Acid Metabolism: 1, 0
- Nitrogen metabolism: 1, 0
- L-lysine biosynthesis I: 1, 0
- Cofactor Metabolism: 1, 0
- Biosynthesis of vancomycin group antibiotics: 1, 0
- L-proline biosynthesis II (from arginine): 1, 0

Biomass reaction GramPositiveBiomass auto biomass: 41.2914 ATP + 0.00793966 NAD + 0.00793966 NADP + 0.00793966 CoA + 0.00793966 FAD + 0.00793966 Pyridoxal phosphate + 0.00793966 S-Adenosyl-L-methionine + 0.261005 L-Glutamate + 0.00793966 Heme + 0.00793966 Mn2+ + 0.409331 Glycine + 0.00793966 Zn2+ + 0.267561 L-Alanine + 0.0424026 GTP + 0.323695 L-Lysine + 0.148326 L-Aspartate + 0.00793966 GSH + 0.00793966 Sulfate + 0.193398 L-Arginine + 0.0261242 CTP + 0.261005 L-Glutamine + 0.216753 L-Serine + 0.00793966 TPP + 0.00793966 Cu2+ + 0.113498 L-Methionine + 0.0282247 UTP + 0.00793966 Ca2+ + 0.0544956 L-Tryptophan + 0.176189 L-Phenylalanine + 41.257 H+ + 0.11104 L-Tyrosine + 0.056954 L-Cysteine + 0.00793966 Tetrahydrofolate + 0.00793966 Cl- + 0.34746 L-Leucine + 0.0180083 dATP + 0.00793966 Putrescine + 0.0819482 L-Histidine + 0.161028 L-Proline + 0.148326 L-Asparagine + 0.00793966 Co2+ + 0.307716 L-Valine + 0.186842 L-Threonine + 0.00793966 Calomide + 0.00793966 10-Formyltetrahydrofolate + 0.00793966 K+ + 0.00793966 Riboflavin + 0.00886978 dGTP + 0.00793966 Mg + 0.00793966 Spermidine + 0.270429 L-Isoleucine + 0.00793966 5-Methyltetrahydrofolate + 0.00886978 dCTP + 0.0180083 TTP + 0.00793966 Siroheme + 0.00180606 Bactoprenyl diphosphate + 0.00793966 Fe2+ + 0.00793966 fe3 + 0.00180606 tcam + 0.00793966 ACP + 0.00793966 2-Demethylmenaquinone 8 + 0.00793966 Menaquinone 8 + 0.00858713 phosphatidylethanolamine dioctadecanoyl + 0.00858713 Phosphatidylglycerol dioctadecanoyl + 0.00793966 Ubiquinone-8 + 0.00180606 Peptidoglycan polymer (n subunits) + 0.00180606 glycerol teichoic acid (n=45), linked, unsubstituted + 0.00180606 glycerol teichoic acid (n=45), linked, D-ala substituted + 0.00180606 glycerol teichoic acid (n=45), linked, glucose substituted + 0.00858713 Diisoheptadecanoylphosphatidylethanolamine + 0.00858713 Dianteisoheptadecanoylphosphatidylethanolamine + 0.00858713 Diisoheptadecanoylphosphatidylglycerol + 0.00858713 Dianteisoheptadecanoylphosphatidylglycerol + 0.00180606 Stearoyllipoteichoic acid (n=24), linked, unsubstituted + 0.00180606 Isoheptadecanoyllipoteichoic acid (n=24), linked, unsubstituted + 0.00180606 Anteisoheptadecanoyllipoteichoic acid (n=24), linked, unsubstituted + 0.00180606 Stearoyllipoteichoic acid (n=24), linked, glucose substituted + 0.00180606 Isoheptadecanoyllipoteichoic acid (n=24), linked, glucose substituted + 0.00180606 Anteisoheptadecanoyllipoteichoic acid (n=24), linked, glucose substituted + 0.00180606 Stearoyllipoteichoic acid (n=24), linked, N-acetyl-D-glucosamine + 0.00180606 Isoheptadecanoyllipoteichoic acid (n=24), linked, N-acetyl-D-glucosamine + 0.00180606 Anteisoheptadecanoyllipoteichoic acid (n=24), linked, N-acetyl-D-glucosamine + 0.00180606 Stearoyllipoteichoic acid (n=24), linked, D-alanine substituted + 0.00180606 Isoheptadecanoyllipoteichoic acid (n=24), linked, D-alanine substituted + 0.00180606 Anteisoheptadecanoyllipoteichoic acid (n=24), linked, D-alanine substituted + 0.00858713 Stearoylcardiolipin (B. subtilis) + 0.00858713 Isoheptadecanoylcardiolipin (B. subtilis) + 0.00858713 Anteisoheptadecanoylcardiolipin (B. subtilis) + Protein biosynthesis + DNA replication + RNA transcription => 45.354 H2O + 41.257 ADP + 41.2491 Phosphate + 0.184902 PPi + 0.00793966 Dimethylbenzimidazole + 0.00793966 Cobinamide + Biomass + 0.00793966 apo-ACP + 0.00722423 Peptidoglycan polymer (n-1 subunits)